Pathway: 2-Oxocarboxylic acid metabolism - Candidatus Nanopelagicus limnae
KEGG pathway abam01210
Organism: Candidatus Nanopelagicus limnae (Prokaryotes > Bacteria > Actinomycetota > Nanopelagicus)
Projected from a reference pathway through KEGG orthologs, so not all of it need apply to this organism.
Class: Pathway map

2-Oxocarboxylic acids, also called 2-oxo acids and alpha-keto acids, are the most elementary set of metabolites that includes pyruvate (2-oxopropanoate), 2-oxobutanoate, oxaloacetate (2-oxosuccinate) and 2-oxoglutarate. This diagram illustrates the architecture of chain extension and modification reaction modules for 2-oxocarboxylic acids. The chain extension module RM001 is a tricarboxylic pathway where acetyl-CoA derived carbon is used to extend the chain length by one. The chain modification modules RM002 (including RM032) and RM033, together with a reductive amination step (RC00006 or RC00036), generate basic and branched-chain amino acids, respectively. The modification module RM030 is used in the biosynthesis of glucosinolates, a class of plant secondary metabolites, for conversion to oxime followed by addition of thio-glucose moiety. Furthermore, the chain extension from 2-oxoadipate to 2-oxosuberate is followed by coenzyme B biosynthesis in methonogenic archaea.

## Valine/isoleucine biosynthesis, pyruvate => valine / 2-oxobutanoate => isoleucine (module M00019, complete in this genome)
1) Pyruvate => (S)-2-Acetolactate. (S)-2-Acetolactate + CO2 <=> 2 Pyruvate (R00226, EC 2.2.1.6). Catalysed by acetolactate synthase I/II/III large subunit: B1s21122_04560; acetolactate synthase I/III small subunit: B1s21122_04555.
2) (S)-2-Acetolactate <=> 3-Hydroxy-3-methyl-2-oxobutanoic acid (R05071, EC 1.1.1.86). Catalysed by ketol-acid reductoisomerase: B1s21122_04550.
3) 3-Hydroxy-3-methyl-2-oxobutanoic acid => (R)-2,3-Dihydroxy-3-methylbutanoate. (R)-2,3-Dihydroxy-3-methylbutanoate + NADP+ <=> 3-Hydroxy-3-methyl-2-oxobutanoic acid + NADPH + H+ (R04440, EC 1.1.1.86). Catalysed by ketol-acid reductoisomerase: B1s21122_04550.
- Alternative to steps 2-3: (S)-2-Acetolactate => (R)-2,3-Dihydroxy-3-methylbutanoate. (R)-2,3-Dihydroxy-3-methylbutanoate + NADP+ <=> (S)-2-Acetolactate + NADPH + H+ (R04439, EC 1.1.1.86). Catalysed by ketol-acid reductoisomerase: B1s21122_04550.
4) (R)-2,3-Dihydroxy-3-methylbutanoate => 3-Methyl-2-oxobutanoic acid. (R)-2,3-Dihydroxy-3-methylbutanoate <=> 3-Methyl-2-oxobutanoic acid + H2O (R04441, EC 4.2.1.9). Catalysed by dihydroxy-acid dehydratase: ilvD (B1s21122_04565).
5) 3-Methyl-2-oxobutanoic acid <=> L-Valine. L-Valine + 2-Oxoglutarate <=> 3-Methyl-2-oxobutanoic acid + L-Glutamate (R01214, EC 2.6.1.42). Catalysed by branched-chain amino acid aminotransferase: B1s21122_04535.
6) New starting compound: 2-Oxobutanoate => (S)-2-Aceto-2-hydroxybutanoate. Pyruvate + 2-Oxobutanoate <=> (S)-2-Aceto-2-hydroxybutanoate + CO2 (R08648, EC 2.2.1.6). Catalysed by acetolactate synthase I/II/III large subunit: B1s21122_04560; acetolactate synthase I/III small subunit: B1s21122_04555.
7) (S)-2-Aceto-2-hydroxybutanoate <=> (R)-3-Hydroxy-3-methyl-2-oxopentanoate (R05069, EC 1.1.1.86). Catalysed by ketol-acid reductoisomerase: B1s21122_04550.
8) (R)-3-Hydroxy-3-methyl-2-oxopentanoate => (R)-2,3-Dihydroxy-3-methylpentanoate. (R)-2,3-Dihydroxy-3-methylpentanoate + NADP+ <=> (R)-3-Hydroxy-3-methyl-2-oxopentanoate + NADPH + H+ (R05068, EC 1.1.1.86). Catalysed by ketol-acid reductoisomerase: B1s21122_04550.
9) (R)-2,3-Dihydroxy-3-methylpentanoate => (S)-3-Methyl-2-oxopentanoic acid. (R)-2,3-Dihydroxy-3-methylpentanoate <=> (S)-3-Methyl-2-oxopentanoic acid + H2O (R05070, EC 4.2.1.9). Catalysed by dihydroxy-acid dehydratase: ilvD.
10) (S)-3-Methyl-2-oxopentanoic acid <=> L-Isoleucine. L-Isoleucine + 2-Oxoglutarate <=> (S)-3-Methyl-2-oxopentanoic acid + L-Glutamate (R02199, EC 2.6.1.42). Catalysed by branched-chain amino acid aminotransferase: B1s21122_04535.

## Citrate cycle, first carbon oxidation, oxaloacetate => 2-oxoglutarate (module M00010, complete in this genome)
1) Oxaloacetate + Acetyl-CoA => Citrate. Citrate + CoA <=> Acetyl-CoA + H2O + Oxaloacetate (R00351, EC 2.3.3.1, 2.3.3.5). Catalysed by citrate synthase: B1s21122_05665; 2-methylcitrate synthase: B1s21122_04875.
2) Citrate => Isocitrate. Citrate <=> cis-Aconitate + H2O (R01325, EC 4.2.1.3). Catalysed by aconitate hydratase A / 2-methylisocitrate dehydratase: acnA (B1s21122_02505). Then: Isocitrate <=> cis-Aconitate + H2O (R01900, EC 4.2.1.3). Catalysed by aconitate hydratase A / 2-methylisocitrate dehydratase: acnA. Alternatively: Citrate <=> Isocitrate (R01324, EC 4.2.1.3). Catalysed by aconitate hydratase A / 2-methylisocitrate dehydratase: acnA.
3) Isocitrate => 2-Oxoglutarate. Isocitrate + NADP+ <=> Oxalosuccinate + NADPH + H+ (R01899, EC 1.1.1.42). Catalysed by isocitrate dehydrogenase: B1s21122_01110. Then: Oxalosuccinate <=> 2-Oxoglutarate + CO2 (R00268, EC 1.1.1.42). Catalysed by isocitrate dehydrogenase: B1s21122_01110. Alternatively: Isocitrate + NADP+ <=> 2-Oxoglutarate + CO2 + NADPH + H+ (R00267, EC 1.1.1.42). Catalysed by isocitrate dehydrogenase: B1s21122_01110.

## Leucine biosynthesis, 2-oxoisovalerate => 2-oxoisocaproate (module M00432, complete in this genome)
1) 3-Methyl-2-oxobutanoic acid + Acetyl-CoA => alpha-Isopropylmalate. alpha-Isopropylmalate + CoA <=> Acetyl-CoA + 3-Methyl-2-oxobutanoic acid + H2O (R01213, EC 2.3.3.13). Catalysed by 2-isopropylmalate synthase: leuA (B1s21122_01780), B1s21122_04530.
2) alpha-Isopropylmalate => (2R,3S)-3-Isopropylmalate. alpha-Isopropylmalate <=> 2-Isopropylmaleate + H2O (R03968, EC 4.2.1.33). Catalysed by 3-isopropylmalate/(R)-2-methylmalate dehydratase large subunit: leuC (B1s21122_04140); 3-isopropylmalate/(R)-2-methylmalate dehydratase small subunit: leuD (B1s21122_04135). Then: (2R,3S)-3-Isopropylmalate <=> 2-Isopropylmaleate + H2O (R04001, EC 4.2.1.33). Catalysed by 3-isopropylmalate/(R)-2-methylmalate dehydratase large subunit: leuC; 3-isopropylmalate/(R)-2-methylmalate dehydratase small subunit: leuD.
3) (2R,3S)-3-Isopropylmalate => 4-Methyl-2-oxopentanoate. (2R,3S)-3-Isopropylmalate + NAD+ <=> (2S)-2-Isopropyl-3-oxosuccinate + NADH + H+ (R04426, EC 1.1.1.85). Catalysed by 3-isopropylmalate dehydrogenase: B1s21122_04540. Then: 4-Methyl-2-oxopentanoate + CO2 <=> (2S)-2-Isopropyl-3-oxosuccinate (R01652). Non-enzymatic.

## Ornithine biosynthesis, glutamate => ornithine (module M00028, partly present)
1) L-Glutamate => N-Acetyl-L-glutamate. Acetyl-CoA + L-Glutamate <=> CoA + N-Acetyl-L-glutamate (R00259, EC 2.3.1.1). Catalysed by amino-acid N-acetyltransferase: B1s21122_00480.
2) N-Acetyl-L-glutamate => N-Acetyl-L-glutamate 5-phosphate. ATP + N-Acetyl-L-glutamate <=> ADP + N-Acetyl-L-glutamate 5-phosphate (R02649, EC 2.7.2.8). Catalysed by acetylglutamate kinase: argB (B1s21122_03485).
3) N-Acetyl-L-glutamate 5-phosphate => N-Acetyl-L-glutamate 5-semialdehyde. N-Acetyl-L-glutamate 5-semialdehyde + Orthophosphate + NADP+ <=> N-Acetyl-L-glutamate 5-phosphate + NADPH + H+ (R03443, EC 1.2.1.38). Catalysed by N-acetyl-gamma-glutamyl-phosphate reductase: B1s21122_03490.
4) N-Acetyl-L-glutamate 5-semialdehyde => N-Acetylornithine. Reaction R02283. No gene is listed for this step.
5) N-Acetylornithine => L-Ornithine. Reaction R00669 or R02282. No gene is listed for this step.

## Isoleucine biosynthesis, pyruvate => 2-oxobutanoate (module M00535, partly present)
1) Pyruvate => (R)-2-Methylmalate. Reaction R07399. No gene is listed for this step.
2) (R)-2-Methylmalate => 2-Methylmaleate. (R)-2-Methylmalate <=> 2-Methylmaleate + H2O (R03896, EC 4.2.1.35). Catalysed by 3-isopropylmalate/(R)-2-methylmalate dehydratase large subunit: leuC; 3-isopropylmalate/(R)-2-methylmalate dehydratase small subunit: leuD.
3) 2-Methylmaleate => D-erythro-3-Methylmalate. 2-Methylmaleate + H2O <=> D-erythro-3-Methylmalate (R03898, EC 4.2.1.35). Catalysed by 3-isopropylmalate/(R)-2-methylmalate dehydratase large subunit: leuC; 3-isopropylmalate/(R)-2-methylmalate dehydratase small subunit: leuD.
4) D-erythro-3-Methylmalate => 2-Oxobutanoate. 2-Oxobutanoate + CO2 + NADH + H+ <=> D-erythro-3-Methylmalate + NAD+ (R00994, EC 1.1.1.85). Catalysed by 3-isopropylmalate dehydrogenase: B1s21122_04540.

## Further reactions
- L-Aspartate => 4-Phospho-L-aspartate. ATP + L-Aspartate <=> ADP + 4-Phospho-L-aspartate (R00480, EC 2.7.2.4). Catalysed by aspartate kinase: B1s21122_06035.
- 4-Phospho-L-aspartate => L-Aspartate 4-semialdehyde. L-Aspartate 4-semialdehyde + Orthophosphate + NADP+ <=> 4-Phospho-L-aspartate + NADPH + H+ (R02291, EC 1.2.1.11). Catalysed by aspartate-semialdehyde dehydrogenase: B1s21122_06030.
- Links 2-Oxoglutarate + L-Phenylalanine and L-Glutamate + Phenylpyruvate. L-Phenylalanine + 2-Oxoglutarate <=> Phenylpyruvate + L-Glutamate (R00694, EC 2.6.1.1). Catalysed by aspartate aminotransferase: B1s21122_00735.
- Links 2-Oxoglutarate + L-Tyrosine and L-Glutamate + 3-(4-Hydroxyphenyl)pyruvate. L-Tyrosine + 2-Oxoglutarate <=> 3-(4-Hydroxyphenyl)pyruvate + L-Glutamate (R00734, EC 2.6.1.1). Catalysed by aspartate aminotransferase: B1s21122_00735.
- 2-Oxoglutarate => Succinyl-CoA. 2-Oxoglutarate + CoA + NAD+ <=> Succinyl-CoA + CO2 + NADH + H+ (R08549, EC 1.2.1.105). Catalysed by dihydrolipoyl dehydrogenase: lpdA (B1s21122_02700); multifunctional 2-oxoglutarate metabolism enzyme: kgd (B1s21122_05265).
- 2-Oxoadipate => Glutaryl-CoA. 2-Oxoadipate + CoA + NAD+ <=> Glutaryl-CoA + CO2 + NADH + H+ (R01933, EC 1.2.1.-). Catalysed by dihydrolipoyl dehydrogenase: lpdA.
- 2-Oxoadipate <=> L-2-Aminoadipate. L-2-Aminoadipate + 2-Oxoglutarate <=> 2-Oxoadipate + L-Glutamate (R01939, EC 2.6.1.39). Catalysed by 2-aminoadipate transaminase: B1s21122_00175.
- Pyruvate => Acetyl-CoA. Pyruvate + CoA + NAD+ <=> Acetyl-CoA + CO2 + NADH + H+ (R00209, EC 1.2.1.104). Catalysed by pyruvate dehydrogenase E1 component: aceE (B1s21122_01530); dihydrolipoyl dehydrogenase: lpdA; pyruvate dehydrogenase E2 component (dihydrolipoyllysine-residue acetyltransferase): sucB (B1s21122_02695).
- 3-Methyl-2-oxobutanoic acid => 2-Methylpropanoyl-CoA. 3-Methyl-2-oxobutanoic acid + CoA + NAD+ <=> 2-Methylpropanoyl-CoA + CO2 + NADH + H+ (R01210, EC 1.2.1.25). Catalysed by dihydrolipoyl dehydrogenase: lpdA.
- 2-Oxobutanoate <=> (S)-2-Aminobutanoate. (S)-2-Aminobutanoate + 2-Oxoglutarate <=> 2-Oxobutanoate + L-Glutamate (R10991, EC 2.6.1.42). Catalysed by branched-chain amino acid aminotransferase: B1s21122_04535.
- (S)-3-Methyl-2-oxopentanoic acid => (S)-2-Methylbutanoyl-CoA. (S)-3-Methyl-2-oxopentanoic acid + CoA + NAD+ <=> (S)-2-Methylbutanoyl-CoA + CO2 + NADH + H+ (R03171, EC 1.2.1.25). Catalysed by dihydrolipoyl dehydrogenase: lpdA.
- Oxaloacetate <=> L-Aspartate. L-Aspartate + 2-Oxoglutarate <=> Oxaloacetate + L-Glutamate (R00355, EC 2.6.1.1). Catalysed by aspartate aminotransferase: B1s21122_00735.
- alpha-Isopropylmalate => (2R,3S)-3-Isopropylmalate. (2R,3S)-3-Isopropylmalate <=> alpha-Isopropylmalate (R10170, EC 4.2.1.33). Catalysed by 3-isopropylmalate/(R)-2-methylmalate dehydratase large subunit: leuC; 3-isopropylmalate/(R)-2-methylmalate dehydratase small subunit: leuD.
- (2R,3S)-3-Isopropylmalate => 4-Methyl-2-oxopentanoate. (2R,3S)-3-Isopropylmalate + NAD+ <=> 4-Methyl-2-oxopentanoate + CO2 + NADH + H+ (R10052, EC 1.1.1.85). Catalysed by 3-isopropylmalate dehydrogenase: B1s21122_04540.
- 4-Methyl-2-oxopentanoate <=> L-Leucine. L-Leucine + 2-Oxoglutarate <=> 4-Methyl-2-oxopentanoate + L-Glutamate (R01090, EC 2.6.1.42). Catalysed by branched-chain amino acid aminotransferase: B1s21122_04535.
- 4-Methyl-2-oxopentanoate => 3-Methylbutanoyl-CoA. 4-Methyl-2-oxopentanoate + CoA + NAD+ <=> 3-Methylbutanoyl-CoA + CO2 + NADH + H+ (R01651, EC 1.2.1.25). Catalysed by dihydrolipoyl dehydrogenase: lpdA.
- L-Alanine <=> Pyruvate. L-Alanine + Glyoxylate <=> Pyruvate + Glycine (R00369, EC 2.6.1.-). Catalysed by 2-aminoadipate transaminase: B1s21122_00175.
- 2-(2'-Methylthio)ethylmalic acid <=> 3-(2'-Methylthio)ethylmalic acid (R08620, EC 4.2.1.170). Catalysed by 3-isopropylmalate/(R)-2-methylmalate dehydratase large subunit: leuC.
- Links 2-Oxo-5-methylthiopentanoic acid and Homomethionine. 2-Oxo-5-methylthiopentanoic acid + L-Amino acid <=> Homomethionine + 2-Oxo acid (R08622, EC 2.6.1.-). Catalysed by branched-chain amino acid aminotransferase: B1s21122_04535.
- 2-(3'-Methylthio)propylmalic acid <=> 3-(3'-Methylthio)propylmalic acid (R08624, EC 4.2.1.170). Catalysed by 3-isopropylmalate/(R)-2-methylmalate dehydratase large subunit: leuC.
- Links 2-Oxo-6-methylthiohexanoic acid and Dihomomethionine. 2-Oxo-6-methylthiohexanoic acid + L-Amino acid <=> Dihomomethionine + 2-Oxo acid (R08626, EC 2.6.1.-). Catalysed by branched-chain amino acid aminotransferase: B1s21122_04535.
- 2-(4'-Methylthio)butylmalic acid <=> 3-(4'-Methylthio)butylmalic acid (R08628, EC 4.2.1.170). Catalysed by 3-isopropylmalate/(R)-2-methylmalate dehydratase large subunit: leuC.
- 2-(5'-Methylthio)pentylmalic acid <=> 3-(5'-Methylthio)pentylmalic acid (R08634, EC 4.2.1.170). Catalysed by 3-isopropylmalate/(R)-2-methylmalate dehydratase large subunit: leuC.
- 2-(6'-Methylthio)hexylmalic acid <=> 3-(6'-Methylthio)hexylmalic acid (R08641, EC 4.2.1.170). Catalysed by 3-isopropylmalate/(R)-2-methylmalate dehydratase large subunit: leuC.
- 2-(7'-Methylthio)heptylmalic acid <=> 3-(7'-Methylthio)heptylmalic acid (R08645, EC 4.2.1.170). Catalysed by 3-isopropylmalate/(R)-2-methylmalate dehydratase large subunit: leuC.

## Modules complete in this genome
- Valine/isoleucine biosynthesis, pyruvate => valine / 2-oxobutanoate => isoleucine (M00019)
- Citrate cycle, first carbon oxidation, oxaloacetate => 2-oxoglutarate (M00010)
- Leucine biosynthesis, 2-oxoisovalerate => 2-oxoisocaproate (M00432)
- Pyruvate oxidation, pyruvate => acetyl-CoA (M00307)
